SRR9222120.asm1 (Gibbons-Lab/2021_microbiome_course_data): Iron uptake and metabolism
Organism: an organism or community that the file does not name
6 reactions and 6 genes.
The model file names no subsystems; reactions are grouped by the subsystem or pathway that their identifiers have in BiGG, VMH, KEGG or MetaCyc, so a group may be only a fragment of its pathway.

1. Iron transport from ferric dicitrate via ABC system  periplasm
   ATP [cytosol] + Fe(III)dicitrate [periplasm] + H2O [cytosol] → ADP [cytosol] + Fe(III)dicitrate [cytosol] + H+ [cytosol] + Phosphate [cytosol]
   Genes: (k141_65_10 and k141_65_11) or (k141_70_42 and k141_70_44) or (k141_70_43 and k141_70_44)

2. Ferric dicitrate chelation
   2 Citrate + Iron (Fe3+) ⇌ Fe(III)dicitrate  (cytosol)
   Genes: none (spontaneous)

3. Ferrypioverdine  Pputida specific  Ton dependent transport
   Ferrypyoverdine P putida KT2440 specific [extracellular space] + H+ [periplasm] → Ferrypyoverdine P putida KT2440 specific [periplasm] + H+ [cytosol]

4. Ferrypyoverdine  dissociation reduction  Pputida specific
   2 Ferrypyoverdine P putida KT2440 specific + Reduced pyrroloquinoline-quinone ⇌ 2 Fe2+ + 2 H+ + Pyrroloquinoline-quinone + 2 Pyoverdine P putida specific  (periplasm)

5. Pyoverdine export system
   ATP [cytosol] + H2O [cytosol] + Pyoverdine P putida specific [periplasm] → ADP [cytosol] + H+ [cytosol] + Phosphate [cytosol] + Pyoverdine P putida specific [extracellular space]
   Genes: k141_103_21

6. Ferripyoverdine complex formation  P putida KT2440 specific
   Iron (Fe3+) + Pyoverdine P putida specific ⇌ Ferrypyoverdine P putida KT2440 specific  (extracellular space)
   Genes: none (spontaneous)

Genes: k141_65_10, k141_65_11, k141_70_42, k141_70_44, k141_70_43, k141_103_21